One subsystem of Lactobacillus plantarum strain CAUH2 (Tjmoutinho/Lactobacillus), a genome-scale metabolic model of Lactiplantibacillus plantarum: 11 reactions and 7 genes.
The model file names no subsystems; reactions are grouped by the subsystem or pathway that their identifiers have in BiGG, VMH, KEGG or MetaCyc, so a group may be only a fragment of its pathway.

1. 5-methyltetrahydrofolate:NADP+ oxidoreductase, EC 1.5.1.20
   NADP + 5-Methyltetrahydrofolate ⇌ NADPH + H+ + 5-10-Methylenetetrahydrofolate  (cytosol)
   Genes: 1590_._195_._peg_._1218

2. 5,10-methylenetetrahydrofolate:NADP+ oxidoreductase, EC 1.5.1.5
   NADP + 5-10-Methylenetetrahydrofolate ⇌ NADPH + 5-10-Methenyltetrahydrofolate  (cytosol)
   Genes: 1590_._195_._peg_._1389 and 1590_._195_._peg_._1389

3. 5,10-Methenyltetrahydrofolate 5-hydrolase(decyclizing), EC 3.5.4.9
   H2O + 5-10-Methenyltetrahydrofolate ⇌ H+ + 10-Formyltetrahydrofolate  (cytosol)
   Genes: 1590_._195_._peg_._1548 or (1590_._195_._peg_._1389 and 1590_._195_._peg_._1389)

4. Formate:tetrahydrofolate ligase (ADP-forming), EC 6.3.4.3
   ATP + Formate + Tetrahydrofolate ⇌ ADP + Phosphate + 10-Formyltetrahydrofolate  (cytosol)
   Genes: 1590_._195_._peg_._1548

5. rxn03005, EC 2.1.2.2
   2 H+ + Tetrahydrofolate + N-Formyl-GAR ⇌ H2O + 5-10-Methenyltetrahydrofolate + GAR  (cytosol)
   Genes: 1590_._195_._peg_._2338

6. S-Aminomethyldihydrolipoylprotein:(6S)-tetrahydrofolate aminomethyltransferase (ammonia-forming), EC 2.1.2.10
   H2O + 5-10-Methenyltetrahydrofolate ⇌ H+ + 5-Formyltetrahydrofolate  (cytosol)
   Genes: 1590_._195_._peg_._2338

7. 5-Formyltetrahydrofolate:L-glutamate N-formiminotransferase, EC 2.1.2.5
   L-Glutamate + 5-Formyltetrahydrofolate ⇌ H+ + Tetrahydrofolate + N-Formyl-L-glutamate  (cytosol)
   Genes: 1590_._195_._peg_._1405

8. 5,6,7,8-Tetrahydrofolate:NADP+ oxidoreductase, EC 1.5.1.3
   NADP + Tetrahydrofolate ⇌ NADPH + H+ + Dihydrofolate  (cytosol)
   Genes: 1590_._195_._peg_._1626

9. Dihydrofolate:NADP+ oxidoreductase, EC 1.5.1.3
   NADP + Dihydrofolate ⇌ NADPH + H+ + Folate  (cytosol)
   Genes: 1590_._195_._peg_._1626

10. 5-Formyltetrahydrofolate cyclo-ligase (ADP-forming), EC 6.3.3.2
   ATP + 5-Formyltetrahydrofolate → ADP + Phosphate + 5-10-Methenyltetrahydrofolate  (cytosol)
   Genes: 1590_._195_._peg_._1363

11. 5-methyltetrahydrofolate:NAD+ oxidoreductase, EC 1.5.1.20
   NAD + 5-Methyltetrahydrofolate ⇌ NADH + H+ + 5-10-Methylenetetrahydrofolate  (cytosol)
   Genes: 1590_._195_._peg_._1218

Genes: 1590_._195_._peg_._1218, 1590_._195_._peg_._1389, 1590_._195_._peg_._1405, 1590_._195_._peg_._1548, 1590_._195_._peg_._1363, 1590_._195_._peg_._2338, 1590_._195_._peg_._1626

Subsystem: One carbon pool by folate